Pathway: Cysteine and methionine metabolism - Burkholderia mallei 2002734299
KEGG pathway bmab00270
Organism: Burkholderia mallei 2002734299 (Prokaryotes > Bacteria > Betaproteobacteria > Burkholderia)
The steps and any description are KEGG's general ones. This genome's genes are matched to them by orthology.
Class: Metabolism > Amino acid metabolism

Cysteine and methionine are sulfur-containing amino acids. Cysteine is synthesized from serine through different pathways in different organism groups. In bacteria and plants, cysteine is converted from serine (via acetylserine) by transfer of hydrogen sulfide. In animals, methionine-derived homocysteine is used as sulfur source and its condensation product with serine (cystathionine) is converted to cysteine. Cysteine is metabolized to pyruvate in multiple routes. Methionine is an essential amino acid, which animals cannot synthesize. In bacteria and plants, methionine is synthesized from aspartate. S-Adenosylmethionine (SAM), synthesized from methionine and ATP, is a methyl group donor in many important transfer reactions including DNA methylation for regulation of gene expression. SAM may also be used to regenerate methionine in the methionine salvage pathway.

Methionine biosynthesis, aspartate => homoserine => methionine (module M00017, partly present)
1) L-Aspartate => 4-Phospho-L-aspartate. ATP + L-Aspartate <=> ADP + 4-Phospho-L-aspartate (R00480, EC 2.7.2.4). Catalysed by aspartate kinase: BM45_1275.
2) 4-Phospho-L-aspartate => L-Aspartate 4-semialdehyde. L-Aspartate 4-semialdehyde + Orthophosphate + NADP+ <=> 4-Phospho-L-aspartate + NADPH + H+ (R02291, EC 1.2.1.11). Catalysed by aspartate-semialdehyde dehydrogenase: asd (BM45_4077).
3) L-Aspartate 4-semialdehyde <=> L-Homoserine. L-Homoserine + NAD+ <=> L-Aspartate 4-semialdehyde + NADH + H+ (R01773, EC 1.1.1.3). Catalysed by homoserine dehydrogenase: BM45_1519. Alternatively: L-Homoserine + NADP+ <=> L-Aspartate 4-semialdehyde + NADPH + H+ (R01775, EC 1.1.1.3). Catalysed by homoserine dehydrogenase: BM45_1519.
4) L-Homoserine <=> O-Succinyl-L-homoserine. Succinyl-CoA + L-Homoserine <=> CoA + O-Succinyl-L-homoserine (R01777, EC 2.3.1.46). Catalysed by homoserine O-acetyltransferase/O-succinyltransferase: metX (BM45_385).
5) O-Succinyl-L-homoserine => L-Cystathionine. Reaction R03260. No gene is listed for this step.
6) From the product of step 3: L-Homoserine => O-Phospho-L-homoserine. Reaction R01771. No gene is listed for this step.
7) O-Phospho-L-homoserine => L-Cystathionine. Reaction R13363. No gene is listed for this step.
8) L-Cystathionine => L-Homocysteine. L-Cystathionine + H2O <=> L-Homocysteine + Ammonia + Pyruvate (R01286, EC 4.4.1.13). Catalysed by cysteine-S-conjugate beta-lyase: metC (BM45_1583).
9) L-Homocysteine => L-Methionine. 5-Methyltetrahydrofolate + L-Homocysteine <=> Tetrahydrofolate + L-Methionine (R00946, EC 2.1.1.13). Catalysed by 5-methyltetrahydrofolate--homocysteine methyltransferase: metH (BM45_2726), BM45_2727. Alternatively: 5-Methyltetrahydropteroyltri-L-glutamate + L-Homocysteine <=> Tetrahydropteroyltri-L-glutamate + L-Methionine (R04405, EC 2.1.1.14). Catalysed by 5-methyltetrahydropteroyltriglutamate--homocysteine methyltransferase: metE (BM45_2390).

Methionine degradation (module M00035, partly present)
1) L-Methionine => S-Adenosyl-L-methionine. Orthophosphate + Diphosphate + S-Adenosyl-L-methionine <=> ATP + L-Methionine + H2O (R00177, EC 2.5.1.6). Catalysed by S-adenosylmethionine synthetase: metK (BM45_369).
2) S-Adenosyl-L-methionine => S-Adenosyl-L-homocysteine. Reaction R04858. No gene is listed for this step.
3) S-Adenosyl-L-homocysteine => L-Homocysteine. S-Adenosyl-L-homocysteine + H2O <=> Adenosine + L-Homocysteine (R00192, EC 3.13.2.1). Catalysed by adenosylhomocysteinase: ahcY (BM45_3061).
4) L-Serine + L-Homocysteine => L-Cystathionine. Reaction R01290. No gene is listed for this step.

Further reactions
* S-Adenosylmethioninamine => 5'-Methylthioadenosine. S-Adenosylmethioninamine + Putrescine <=> 5'-Methylthioadenosine + Spermidine (R01920, EC 2.5.1.16). Catalysed by spermidine synthase: BM45_2633.
* 5'-Methylthioadenosine => 5-Methylthio-D-ribose. 5'-Methylthioadenosine + H2O <=> Adenine + 5-Methylthio-D-ribose (R01401, EC 3.2.2.9). Catalysed by adenosylhomocysteine nucleosidase: mtnN (BM45_1885).
* 5'-Methylthioadenosine => S-Methyl-5-thio-D-ribose 1-phosphate. 5'-Methylthioadenosine + Orthophosphate <=> Adenine + S-Methyl-5-thio-D-ribose 1-phosphate (R01402, EC 2.4.2.28). Catalysed by purine-nucleoside/S-methyl-5'-thioadenosine phosphorylase / adenosine deaminase: BM45_1574.
* 4-Methylthio-2-oxobutanoic acid => L-Methionine. 4-Methylthio-2-oxobutanoic acid + L-Glutamate <=> L-Methionine + 2-Oxoglutarate (R07396, EC 2.6.1.57). Catalysed by aromatic-amino-acid transaminase: BM45_3758, BM45_4977.
* S-Adenosyl-L-homocysteine => S-Ribosyl-L-homocysteine. S-Adenosyl-L-homocysteine + H2O <=> S-Ribosyl-L-homocysteine + Adenine (R00194, EC 3.2.2.9). Catalysed by adenosylhomocysteine nucleosidase: mtnN.
* L-Serine <=> O-Acetyl-L-serine. L-Serine + Acetyl-CoA <=> O-Acetyl-L-serine + CoA (R00586, EC 2.3.1.30). Catalysed by serine O-acetyltransferase: cysE (BM45_1266), BM45_3610, BM45_4394.
* L-Methionine => Methanethiol. L-Methionine + H2O <=> Methanethiol + Ammonia + 2-Oxobutanoate (R00654, EC 4.4.1.11). Catalysed by methionine-gamma-lyase: BM45_3289.
* Methanethiol => L-Methionine. O-Acetyl-L-homoserine + Methanethiol <=> L-Methionine + Acetate (R00651, EC 2.5.1.49). Catalysed by O-acetylhomoserine (thiol)-lyase: BM45_4631.
* S-Adenosyl-L-methionine => N-Acyl-L-homoserine lactone + 5'-Methylthioadenosine. Acyl-[acyl-carrier protein] + S-Adenosyl-L-methionine <=> Acyl-carrier protein + 5'-Methylthioadenosine + N-Acyl-L-homoserine lactone (R08940, EC 2.3.1.184). Catalysed by acyl homoserine lactone synthase: BM45_3261; acyl homoserine lactone synthase: BM45_3933.
* L-Homoserine => O-Acetyl-L-homoserine. Acetyl-CoA + L-Homoserine <=> CoA + O-Acetyl-L-homoserine (R01776, EC 2.3.1.31). Catalysed by homoserine O-acetyltransferase/O-succinyltransferase: metX.
* O-Acetyl-L-homoserine => L-Homocysteine. O-Acetyl-L-homoserine + Hydrogen sulfide <=> L-Homocysteine + Acetate (R01287, EC 2.5.1.49). Catalysed by O-acetylhomoserine (thiol)-lyase: BM45_4631.
* O-Acetyl-L-homoserine => L-Homocysteine. O-Acetyl-L-homoserine + Thiosulfate + Thioredoxin + H+ <=> L-Homocysteine + Sulfite + Thioredoxin disulfide + Acetate (R02026). Catalysed by O-acetylhomoserine (thiol)-lyase: BM45_4631.
* 2-Oxobutanoate <=> (S)-2-Aminobutanoate. (S)-2-Aminobutanoate + 2-Oxoglutarate <=> 2-Oxobutanoate + L-Glutamate (R10991, EC 2.6.1.42). Catalysed by branched-chain amino acid aminotransferase: ilvE (BM45_609).
* (S)-2-Aminobutanoate => gamma-L-Glutamyl-L-2-aminobutyrate. ATP + L-Glutamate + (S)-2-Aminobutanoate <=> ADP + Orthophosphate + gamma-L-Glutamyl-L-2-aminobutyrate (R10993, EC 6.3.2.2). Catalysed by glutamate---cysteine ligase: gshA (BM45_2781), gshA (BM45_448).
* O-Succinyl-L-homoserine => L-Homocysteine. O-Succinyl-L-homoserine + Hydrogen sulfide <=> L-Homocysteine + Succinate (R01288, EC 2.5.1.-). Catalysed by O-succinylhomoserine sulfhydrylase: metZ (BM45_4065).
* L-Cysteine <=> Pyruvate. L-Cysteine + H2O <=> Hydrogen sulfide + Pyruvate + Ammonia (R00782, EC 4.4.1.13). Catalysed by cysteine-S-conjugate beta-lyase: metC.
* Mercaptopyruvate => Pyruvate. Mercaptopyruvate + Thioredoxin <=> Hydrogen sulfide + Pyruvate + Thioredoxin disulfide (R03105, EC 2.8.1.2). Catalysed by thiosulfate/3-mercaptopyruvate sulfurtransferase: BM45_4209.
* D-Cysteine => Pyruvate. D-Cysteine + H2O <=> Hydrogen sulfide + Ammonia + Pyruvate (R01874, EC 4.4.1.15). Catalysed by D-cysteine desulfhydrase: BM45_779.
* L-Cystine => Thiocysteine. L-Cystine + H2O <=> Pyruvate + Ammonia + Thiocysteine (R02408, EC 4.4.1.13). Catalysed by cysteine-S-conjugate beta-lyase: metC.
* L-Serine => Dehydroalanine. L-Serine <=> Dehydroalanine + H2O (R00590, EC 4.3.1.17). Catalysed by L-serine dehydratase: BM45_2914.
* O-Phospho-L-serine <=> 3-Phosphonooxypyruvate. O-Phospho-L-serine + 2-Oxoglutarate <=> 3-Phosphonooxypyruvate + L-Glutamate (R04173, EC 2.6.1.52). Catalysed by phosphoserine aminotransferase: BM45_1298, serC (BM45_2362).
* 3-Phosphonooxypyruvate <=> 3-Phospho-D-glycerate. 3-Phospho-D-glycerate + NAD+ <=> 3-Phosphonooxypyruvate + NADH + H+ (R01513, EC 1.1.1.95). Catalysed by D-3-phosphoglycerate dehydrogenase / 2-oxoglutarate reductase: BM45_466.
* 1-Aminocyclopropane-1-carboxylate => 2-Oxobutanoate. 1-Aminocyclopropane-1-carboxylate + H2O <=> 2-Oxobutanoate + Ammonia (R00997, EC 3.5.99.7). Catalysed by 1-aminocyclopropane-1-carboxylate deaminase: BM45_3588.
* O-Acetyl-L-serine => S-Sulfo-L-cysteine. O-Acetyl-L-serine + Thiosulfate <=> S-Sulfo-L-cysteine + Acetate (R03132, EC 2.5.1.144). Catalysed by S-sulfo-L-cysteine synthase (O-acetyl-L-serine-dependent): cysM (BM45_2348).
* L-Methionine S-oxide => L-Methionine. L-Methionine + Thioredoxin disulfide + H2O <=> L-Methionine S-oxide + Thioredoxin (R02025, EC 1.8.4.14). Catalysed by L-methionine (R)-S-oxide reductase: BM45_985.
* (2R)-3-Sulfolactate <=> 3-Sulfopyruvate. (2R)-3-Sulfolactate + NAD+ <=> 3-Sulfopyruvate + NADH + H+ (R07136, EC 1.1.1.37). Catalysed by malate dehydrogenase: mdh (BM45_4101).

Compounds on the reference map, across all species
S-Adenosyl-L-methionine; S-Adenosyl-L-homocysteine; Pyruvate; L-Alanine; L-Aspartate; Glutathione; Sulfate; L-Serine; L-Methionine; Sulfite; L-Cysteine; 2-Oxobutanoate; L-Homocysteine; 5'-Methylthioadenosine; 3-Phospho-D-glycerate; L-Homoserine; Hydrogen sulfide; Methanethiol; L-Aspartate 4-semialdehyde; L-Cystine; L-Cysteate; 3-Sulfino-L-alanine; D-Cysteine; Mercaptopyruvate; O-Acetyl-L-serine; O-Phospho-L-serine; O-Acetyl-L-homoserine; O-Phospho-L-homoserine; O-Succinyl-L-homoserine; S-Adenosylmethioninamine; 4-Methylthio-2-oxobutanoic acid; 1-Aminocyclopropane-1-carboxylate; L-Homocystine; Thiocysteine; Dehydroalanine; L-Cystathionine; (S)-2-Aminobutanoate; L-Methionine S-oxide; 4-Phospho-L-aspartate; 5-Methylthio-D-ribose; N-Formylmethionine; 3-Phosphonooxypyruvate; S-Inosyl-L-homocysteine; S-Ribosyl-L-homocysteine; S-Methyl-5-thio-D-ribose 1-phosphate; S-Methyl-5-thio-D-ribulose 1-phosphate; Nicotianamine; Aminoacyl-L-methionine; S-Glutathionyl-L-cysteine; 3-Sulfinylpyruvate; 3-Sulfopyruvate; 3-Mercaptolactate; S-Sulfo-L-cysteine; Ethylene; 3-(Methylthio)propanoate; Sulfur dioxide; 1-Deoxy-D-xylulose 5-phosphate; HSO3-; (S)-3-Sulfolactate; (2R)-3-Sulfolactate; 1,2-Dihydroxy-5-(methylthio)pent-1-en-3-one; 2,3-Diketo-5-methylthiopentyl-1-phosphate; 2-Hydroxy-3-keto-5-methylthiopentenyl-1-phosphate; N-Acyl-L-homoserine lactone; 5'-S-Methyl-5'-thioinosine; gamma-L-Glutamyl-L-2-aminobutyrate; Ophthalmate; S-Methyl-1-thio-D-xylulose 5-phosphate

Related pathways
* Glycolysis / Gluconeogenesis; Alanine, aspartate and glutamate metabolism; Glycine, serine and threonine metabolism; Valine, leucine and isoleucine biosynthesis; Taurine and hypotaurine metabolism; Glutathione metabolism; Pyruvate metabolism; Propanoate metabolism; Pantothenate and CoA biosynthesis; Terpenoid backbone biosynthesis; Sulfur metabolism
